KBase model GCF_000175095.2: Glycine, serine and threonine metabolism
Organism: Nitrosomonas sp. AL212
19 reactions and 25 genes.
The model file names no subsystems; reactions are grouped by the subsystem or pathway that their identifiers have in BiGG, VMH, KEGG or MetaCyc, so a group may be only a fragment of its pathway.

1. ATP:L-aspartate 4-phosphotransferase, EC 2.7.2.4
   ATP + L-Aspartate <=> ADP + 4-Phospho-L-aspartate  (cytosol)
   Genes: NAL212_RS06715

2. L-Aspartate-4-semialdehyde:NADP+ oxidoreductase (phosphorylating), EC 1.2.1.11
   NADPH + H+ + 4-Phospho-L-aspartate => NADP + Phosphate + L-Aspartate4-semialdehyde  (cytosol)
   Genes: NAL212_RS04040

3. L-Homoserine:NAD+ oxidoreductase, EC 1.1.1.3
   NAD + L-Homoserine <=> NADH + H+ + L-Aspartate4-semialdehyde  (cytosol)
   Genes: NAL212_RS07210

4. L-Homoserine:NADP+ oxidoreductase, EC 1.1.1.3
   NADP + L-Homoserine <=> NADPH + H+ + L-Aspartate4-semialdehyde  (cytosol)
   Genes: NAL212_RS07210

5. ATP:(R)-glycerate 3-phosphotransferase, EC 2.7.1.31
   ATP + Glycerate <=> ADP + H+ + 3-Phosphoglycerate  (cytosol)
   Genes: NAL212_RS02625

6. 3-Phospho-D-glycerate:NAD+ 2-oxidoreductase, EC 1.1.1.95
   NAD + 3-Phosphoglycerate <=> NADH + H+ + 3-Phosphonooxypyruvate  (cytosol)
   Genes: NAL212_RS04785 and NAL212_RS02095 and NAL212_RS02825 and NAL212_RS02080

7. 3-Phosphoserine:2-oxoglutarate aminotransferase, EC 2.6.1.52
   2-Oxoglutarate + phosphoserine <=> L-Glutamate + 3-Phosphonooxypyruvate  (cytosol)
   Genes: NAL212_RS04790

8. glycine:oxygen oxidoreductase (deaminating), EC 1.4.3.19, 1.4.3.2, 1.4.3.3
   H2O + O2 + Glycine => NH3 + H2O2 + Glyoxalate  (cytosol)
   Genes: NAL212_RS13535

9. ATP:L-homoserine O-phosphotransferase, EC 2.7.1.39
   ATP + L-Homoserine <=> ADP + H+ + O-Phospho-L-homoserine  (cytosol)
   Genes: NAL212_RS04620

10. O-phospho-L-homoserine phosphate-lyase (adding water;L-threonine-forming), EC 4.2.3.1, 4.2.99.2
   H2O + O-Phospho-L-homoserine => Phosphate + L-Threonine  (cytosol)
   Genes: NAL212_RS07215

11. L-threonine ammonia-lyase (2-oxobutanoate-forming), EC 4.3.1.19
   L-Threonine => NH3 + 2-Oxobutyrate  (cytosol)
   Genes: NAL212_RS01235

12. O-phospho-L-serine phosphohydrolase, EC 3.1.3.3
   H2O + phosphoserine => Phosphate + L-Serine  (cytosol)
   Genes: NAL212_RS02725 and NAL212_RS10230

13. L-serine ammonia-lyase, EC 4.2.1.13, 4.3.1.17, 4.3.1.19
   L-Serine => NH3 + Pyruvate  (cytosol)
   Genes: NAL212_RS07165

14. L-Serine:pyruvate aminotransferase, EC 2.6.1.51
   Pyruvate + L-Serine <=> L-Alanine + Hydroxypyruvate  (cytosol)
   Genes: NAL212_RS00670

15. 5,10-Methylenetetrahydrofolate:glycine hydroxymethyltransferase, EC 2.1.2.1
   H2O + Glycine + 5-10-Methylenetetrahydrofolate <=> L-Serine + Tetrahydrofolate  (cytosol)
   Genes: NAL212_RS13570

16. L-serine hydro-lyase [adding 1-C-(indol-3-yl)glycerol 3-phosphate; L-tryptophan and glyceraldehyde-3-phosphate-forming], EC 4.2.1.20
   L-Serine + Indoleglycerol phosphate => H2O + L-Tryptophan + Glyceraldehyde3-phosphate  (cytosol)
   Genes: NAL212_RS04060 and NAL212_RS04065

17. S-aminomethyldihydrolipoylprotein:(6S)-tetrahydrofolate aminomethyltransferase (ammonia-forming), EC 2.1.2.10
   Tetrahydrofolate + S-Aminomethyldihydrolipoylprotein => NH3 + 5-10-Methylenetetrahydrofolate + Dihydrolipolprotein  (cytosol)
   Genes: NAL212_RS08655 and NAL212_RS08660

18. dihydrolipoylprotein:NAD+ oxidoreductase, EC 1.8.1.4
   NAD + Dihydrolipolprotein <=> NADH + H+ + Lipoylprotein  (cytosol)
   Genes: NAL212_RS06090 or NAL212_RS08655 or (NAL212_RS08655 and NAL212_RS08640 and NAL212_RS08650)

19. glycine:lipoylprotein oxidoreductase (decarboxylating and acceptor-aminomethylating), EC 1.4.4.2
   Glycine + H+ + Lipoylprotein => CO2 + S-Aminomethyldihydrolipoylprotein  (cytosol)
   Genes: NAL212_RS08640 or NAL212_RS08650